# Peptidoglycan biosynthesis - Pseudomonas putida HB3267
KEGG pathway ppuh00550
Organism: Pseudomonas putida HB3267 (Prokaryotes > Bacteria > other Gammaproteobacteria > Pseudomonas)
Derived from the reference map by orthology, which does not show that the pathway is active here.
Class: Metabolism > Glycan biosynthesis and metabolism

Peptidoglycan is a macromolecule made of long aminosugar strands cross-linked by short peptides. It forms the cell wall in bacteria surrounding the cytoplasmic membrane. The glycan strands are typically comprised of repeating N-acetylglucosamine (GlcNAc) and N-acetylmuramic acid (MurNAc) disaccharides. Each MurNAc is linked to a peptide of three to five amino acid residues. Disaccharide subunits are first assembled on the cytoplasmic side of the bacterial membrane on a polyisoprenoid anchor (lipid I and II). Polymerization of disaccharide subunits by transglycosylases and cross-linking of glycan strands by transpeptidases occur on the other side of the membrane. Bacterial cell wall biosynthesis inhibitors form a major class of antibiotics.

[Reactions]
* UDP-N-acetyl-alpha-D-glucosamine => UDP-N-acetyl-3-(1-carboxyvinyl)-D-glucosamine. Phosphoenolpyruvate + UDP-N-acetyl-alpha-D-glucosamine <=> UDP-N-acetyl-3-(1-carboxyvinyl)-D-glucosamine + Orthophosphate (R00660, EC 2.5.1.7). Catalysed by UDP-N-acetylglucosamine 1-carboxyvinyltransferase: B479_05125.
* UDP-N-acetyl-3-(1-carboxyvinyl)-D-glucosamine => UDP-N-acetylmuramate. UDP-N-acetylmuramate + NAD+ <=> UDP-N-acetyl-3-(1-carboxyvinyl)-D-glucosamine + NADH + H+ (R03191, EC 1.3.1.98). Catalysed by UDP-N-acetylmuramate dehydrogenase: murB (B479_07430).
* UDP-N-acetylmuramate => UDP-N-acetylmuramoyl-L-alanine. ATP + UDP-N-acetylmuramate + L-Alanine <=> ADP + Orthophosphate + UDP-N-acetylmuramoyl-L-alanine (R03193, EC 6.3.2.8). Catalysed by UDP-N-acetylmuramate--alanine ligase: murC (B479_21905).
* UDP-N-acetylmuramoyl-L-alanine => UDP-N-acetylmuramoyl-L-alanyl-D-glutamate. ATP + UDP-N-acetylmuramoyl-L-alanine + D-Glutamate <=> ADP + Orthophosphate + UDP-N-acetylmuramoyl-L-alanyl-D-glutamate (R02783, EC 6.3.2.9). Catalysed by UDP-N-acetylmuramoylalanine--D-glutamate ligase: murD (B479_21920).
* UDP-N-acetylmuramoyl-L-alanyl-gamma-D-glutamyl-L-lysine + D-Alanyl-D-alanine => UDPMurNAc(oyl-L-Ala-D-gamma-Glu-L-Lys-D-Ala-D-Ala). ATP + UDP-N-acetylmuramoyl-L-alanyl-gamma-D-glutamyl-L-lysine + D-Alanyl-D-alanine <=> ADP + Orthophosphate + UDPMurNAc(oyl-L-Ala-D-gamma-Glu-L-Lys-D-Ala-D-Ala) (R04573, EC 6.3.2.10). Catalysed by UDP-N-acetylmuramoyl-tripeptide--D-alanyl-D-alanine ligase: B479_21930.
* UDPMurNAc(oyl-L-Ala-D-gamma-Glu-L-Lys-D-Ala-D-Ala) + di-trans,poly-cis-Undecaprenyl phosphate => MurAc(oyl-L-Ala-D-gamma-Glu-L-Lys-D-Ala-D-Ala)-diphospho-undecaprenol. UDPMurNAc(oyl-L-Ala-D-gamma-Glu-L-Lys-D-Ala-D-Ala) + di-trans,poly-cis-Undecaprenyl phosphate <=> UMP + MurAc(oyl-L-Ala-D-gamma-Glu-L-Lys-D-Ala-D-Ala)-diphospho-undecaprenol (R05629, EC 2.7.8.13). Catalysed by phospho-N-acetylmuramoyl-pentapeptide-transferase: mraY (B479_21925).
* MurAc(oyl-L-Ala-D-gamma-Glu-L-Lys-D-Ala-D-Ala)-diphospho-undecaprenol => Undecaprenyl-diphospho-N-acetylmuramoyl-(N-acetylglucosamine)-L-alanyl-gamma-D-glutamyl-L-lysyl-D-alanyl-D-alanine. MurAc(oyl-L-Ala-D-gamma-Glu-L-Lys-D-Ala-D-Ala)-diphospho-undecaprenol + UDP-N-acetyl-alpha-D-glucosamine <=> Undecaprenyl-diphospho-N-acetylmuramoyl-(N-acetylglucosamine)-L-alanyl-gamma-D-glutamyl-L-lysyl-D-alanyl-D-alanine + UDP (R05662, EC 2.4.1.227). Catalysed by UDP-N-acetylglucosamine--N-acetylmuramyl-(pentapeptide) pyrophosphoryl-undecaprenol N-acetylglucosamine transferase: murG (B479_21910).
* UDP-N-acetylmuramoyl-L-alanyl-D-glutamate => UDP-N-acetylmuramoyl-L-alanyl-gamma-D-glutamyl-meso-2,6-diaminopimelate. ATP + UDP-N-acetylmuramoyl-L-alanyl-D-glutamate + meso-2,6-Diaminoheptanedioate <=> ADP + Orthophosphate + UDP-N-acetylmuramoyl-L-alanyl-gamma-D-glutamyl-meso-2,6-diaminopimelate (R02788, EC 6.3.2.13). Catalysed by UDP-N-acetylmuramoyl-L-alanyl-D-glutamate--2,6-diaminopimelate ligase: murE (B479_21935).
* UDP-N-acetylmuramoyl-L-alanyl-gamma-D-glutamyl-meso-2,6-diaminopimelate + D-Alanyl-D-alanine => UDP-N-acetylmuramoyl-L-alanyl-D-glutamyl-6-carboxy-L-lysyl-D-alanyl-D-alanine. ATP + UDP-N-acetylmuramoyl-L-alanyl-gamma-D-glutamyl-meso-2,6-diaminopimelate + D-Alanyl-D-alanine <=> ADP + Orthophosphate + UDP-N-acetylmuramoyl-L-alanyl-D-glutamyl-6-carboxy-L-lysyl-D-alanyl-D-alanine (R04617, EC 6.3.2.10). Catalysed by UDP-N-acetylmuramoyl-tripeptide--D-alanyl-D-alanine ligase: B479_21930.
* UDP-N-acetylmuramoyl-L-alanyl-D-glutamyl-6-carboxy-L-lysyl-D-alanyl-D-alanine + di-trans,poly-cis-Undecaprenyl phosphate => Undecaprenyl-diphospho-N-acetylmuramoyl-L-alanyl-D-glutamyl-meso-2,6-diaminopimeloyl-D-alanyl-D-alanine. UDP-N-acetylmuramoyl-L-alanyl-D-glutamyl-6-carboxy-L-lysyl-D-alanyl-D-alanine + di-trans,poly-cis-Undecaprenyl phosphate <=> UMP + Undecaprenyl-diphospho-N-acetylmuramoyl-L-alanyl-D-glutamyl-meso-2,6-diaminopimeloyl-D-alanyl-D-alanine (R05630, EC 2.7.8.13). Catalysed by phospho-N-acetylmuramoyl-pentapeptide-transferase: mraY.
* Undecaprenyl-diphospho-N-acetylmuramoyl-L-alanyl-D-glutamyl-meso-2,6-diaminopimeloyl-D-alanyl-D-alanine => Undecaprenyl-diphospho-N-acetylmuramoyl-(N-acetylglucosamine)-L-alanyl-D-glutamyl-meso-2,6-diaminopimeloyl-D-alanyl-D-alanine. Undecaprenyl-diphospho-N-acetylmuramoyl-L-alanyl-D-glutamyl-meso-2,6-diaminopimeloyl-D-alanyl-D-alanine + UDP-N-acetyl-alpha-D-glucosamine <=> Undecaprenyl-diphospho-N-acetylmuramoyl-(N-acetylglucosamine)-L-alanyl-D-glutamyl-meso-2,6-diaminopimeloyl-D-alanyl-D-alanine + UDP (R05032, EC 2.4.1.227). Catalysed by UDP-N-acetylglucosamine--N-acetylmuramyl-(pentapeptide) pyrophosphoryl-undecaprenol N-acetylglucosamine transferase: murG.
* UDP-N-acetyl-3-(1-carboxyvinyl)-D-glucosamine => UDP-N-acetylmuramate. UDP-N-acetylmuramate + NADP+ <=> UDP-N-acetyl-3-(1-carboxyvinyl)-D-glucosamine + NADPH + H+ (R03192, EC 1.3.1.98). Catalysed by UDP-N-acetylmuramate dehydrogenase: murB.
* D-Alanine <=> D-Alanyl-D-alanine. ATP + 2 D-Alanine <=> ADP + Orthophosphate + D-Alanyl-D-alanine (R01150, EC 6.3.2.4). Catalysed by D-alanine-D-alanine ligase: ddl (B479_21900).
* trans,trans-Farnesyl diphosphate => di-trans,poly-cis-Undecaprenyl diphosphate. trans,trans-Farnesyl diphosphate + 8 Isopentenyl diphosphate <=> di-trans,poly-cis-Undecaprenyl diphosphate + 8 Diphosphate (R06447, EC 2.5.1.31). Catalysed by undecaprenyl diphosphate synthase: B479_06030.
* di-trans,poly-cis-Undecaprenyl diphosphate => di-trans,poly-cis-Undecaprenyl phosphate. di-trans,poly-cis-Undecaprenyl diphosphate + H2O <=> di-trans,poly-cis-Undecaprenyl phosphate + Orthophosphate (R05627, EC 3.6.1.27). Catalysed by undecaprenyl-diphosphatase: B479_07030, B479_12235.

[Other genes on the map]
* mtgA (B479_25005): monofunctional biosynthetic peptidoglycan transglycosylase [K03814; EC 2.4.99.28]
* B479_24890: penicillin-binding protein 1A [K05366; EC 2.4.99.28, 3.4.16.4]
* B479_22750: penicillin-binding protein 1B [K05365; EC 2.4.99.28, 3.4.16.4]
* B479_03370: penicillin-binding protein 1C [K05367; EC 2.4.99.28]
* B479_15945: penicillin-binding protein 2 [K05515; EC 3.4.16.4]
* B479_23480: penicillin-binding protein 2 [K05515; EC 3.4.16.4]
* B479_21940: peptidoglycan glycosyltransferase [K03587; EC 3.4.16.4]
* B479_23460: serine-type D-Ala-D-Ala carboxypeptidase [K07258; EC 3.4.16.4]
* B479_08110: D-alanyl-D-alanine carboxypeptidase/D-alanyl-D-alanine-endopeptidase [K07259; EC 3.4.16.4, 3.4.21.-]

[Compounds on the reference map, across all species]
UDP-N-acetyl-alpha-D-glucosamine; D-Alanine; trans,trans-Farnesyl diphosphate; UDP-N-acetylmuramoyl-L-alanyl-D-glutamate; D-Alanyl-D-alanine; UDP-N-acetylmuramate; UDP-N-acetylmuramoyl-L-alanine; di-trans,poly-cis-Undecaprenyl diphosphate; UDP-N-acetyl-3-(1-carboxyvinyl)-D-glucosamine; UDPMurNAc(oyl-L-Ala-D-gamma-Glu-L-Lys-D-Ala-D-Ala); MurAc(oyl-L-Ala-D-gamma-Glu-L-Lys-D-Ala-D-Ala)-diphospho-undecaprenol; UDP-N-acetylmuramoyl-L-alanyl-gamma-D-glutamyl-meso-2,6-diaminopimelate; UDP-N-acetylmuramoyl-L-alanyl-D-glutamyl-6-carboxy-L-lysyl-D-alanyl-D-alanine; UDP-N-acetylmuramoyl-L-alanyl-gamma-D-glutamyl-L-lysine; Undecaprenyl-diphospho-N-acetylmuramoyl-(N-acetylglucosamine)-L-alanyl-gamma-D-glutamyl-L-lysyl-D-alanyl-D-alanine; Undecaprenyl-diphospho-N-acetylmuramoyl-(N-acetylglucosamine)-L-alanyl-D-isoglutaminyl-L-lysyl-D-alanyl-D-alanine; Undecaprenyl-diphospho-N-acetylmuramoyl-(N-acetylglucosamine)-L-alanyl-D-isoglutaminyl-L-lysyl-(glycyl)5-D-alanyl-D-alanine; Crosslinked peptidoglycan; Undecaprenyl-diphospho-N-acetylmuramoyl-L-alanyl-D-glutamyl-meso-2,6-diaminopimeloyl-D-alanyl-D-alanine; Undecaprenyl-diphospho-N-acetylmuramoyl-(N-acetylglucosamine)-L-alanyl-D-glutamyl-meso-2,6-diaminopimeloyl-D-alanyl-D-alanine; Undecaprenyl-diphospho-N-acetylmuramoyl-(N-acetylglucosamine)-L-alanyl-D-isoglutaminyl-L-lysyl-(glycyl)-D-alanyl-D-alanine; Undecaprenyl-diphospho-N-acetylmuramoyl-(N-acetylglucosamine)-L-alanyl-D-isoglutaminyl-L-lysyl-(glycyl)3-D-alanyl-D-alanine; Undecaprenyl-diphospho-N-acetylmuramoyl-(N-acetylglucosamine)-L-alanyl-gamma-D-glutamyl-L-lysyl-(L-alanyl-L-alanyl)-D-alanyl-D-alanine; Undecaprenyl-diphospho-N-acetylmuramoyl-(N-acetylglucosamine)-L-alanyl-gamma-D-glutamyl-L-lysyl-(L-alanyl)-D-alanyl-D-alanine; di-trans,poly-cis-Undecaprenyl phosphate; di-trans,poly-cis-Undecaprenol; UDP-N-acetyl-alpha-D-muramoyl-L-alanyl-L-glutamate

[Related pathways]
* D-Amino acid metabolism; Amino sugar and nucleotide sugar metabolism; Terpenoid backbone biosynthesis
